Pathway: Metabolic pathways - Acinetobacter bereziniae (part 2 of 8)
KEGG pathway aber01100
Organism: Acinetobacter bereziniae (Prokaryotes > Bacteria > other Gammaproteobacteria > Acinetobacter)
Derived from the reference map by orthology, which does not show that the pathway is active here.

De novo purine biosynthesis, PRPP + glutamine => IMP (module M00048, complete in this genome):
(8) 1-(5-Phospho-D-ribosyl)-5-amino-4-imidazolecarboxylate <=> 1-(5'-Phosphoribosyl)-5-amino-4-(N-succinocarboxamide)-imidazole. ATP + 1-(5-Phospho-D-ribosyl)-5-amino-4-imidazolecarboxylate + L-Aspartate <=> ADP + Orthophosphate + 1-(5'-Phosphoribosyl)-5-amino-4-(N-succinocarboxamide)-imidazole (R04591, EC 6.3.2.6). Catalysed by phosphoribosylaminoimidazole-succinocarboxamide synthase: BSR55_20795.
(9) 1-(5'-Phosphoribosyl)-5-amino-4-(N-succinocarboxamide)-imidazole <=> 1-(5'-Phosphoribosyl)-5-amino-4-imidazolecarboxamide. 1-(5'-Phosphoribosyl)-5-amino-4-(N-succinocarboxamide)-imidazole <=> Fumarate + 1-(5'-Phosphoribosyl)-5-amino-4-imidazolecarboxamide (R04559, EC 4.3.2.2). Catalysed by adenylosuccinate lyase: BSR55_08310.
(10) 1-(5'-Phosphoribosyl)-5-amino-4-imidazolecarboxamide <=> 1-(5'-Phosphoribosyl)-5-formamido-4-imidazolecarboxamide. 10-Formyltetrahydrofolate + 1-(5'-Phosphoribosyl)-5-amino-4-imidazolecarboxamide <=> Tetrahydrofolate + 1-(5'-Phosphoribosyl)-5-formamido-4-imidazolecarboxamide (R04560, EC 2.1.2.3). Catalysed by phosphoribosylaminoimidazolecarboxamide formyltransferase / IMP cyclohydrolase: BSR55_12990.
(11) 1-(5'-Phosphoribosyl)-5-formamido-4-imidazolecarboxamide <=> IMP. IMP + H2O <=> 1-(5'-Phosphoribosyl)-5-formamido-4-imidazolecarboxamide (R01127, EC 3.5.4.10). Catalysed by phosphoribosylaminoimidazolecarboxamide formyltransferase / IMP cyclohydrolase: BSR55_12990.

Heme biosynthesis, plants and bacteria, glutamate => heme (module M00121, complete in this genome):
(1) L-Glutamate <=> L-Glutamyl-tRNA(Glu). tRNA(Glu) + L-Glutamate + ATP <=> L-Glutamyl-tRNA(Glu) + Diphosphate + AMP (R05578, EC 6.1.1.17). Catalysed by glutamyl-tRNA synthetase: BSR55_01565.
(2) L-Glutamyl-tRNA(Glu) <=> (S)-4-Amino-5-oxopentanoate. L-Glutamyl-tRNA(Glu) + NADPH + H+ <=> (S)-4-Amino-5-oxopentanoate + tRNA(Glu) + NADP+ (R04109, EC 1.2.1.70). Catalysed by glutamyl-tRNA reductase: BSR55_05130.
(3) (S)-4-Amino-5-oxopentanoate <=> 5-Aminolevulinate. 5-Aminolevulinate <=> (S)-4-Amino-5-oxopentanoate (R02272, EC 5.4.3.8). Catalysed by glutamate-1-semialdehyde 2,1-aminomutase: BSR55_06980.
(4) 5-Aminolevulinate <=> Porphobilinogen. 2 5-Aminolevulinate <=> Porphobilinogen + 2 H2O (R00036, EC 4.2.1.24). Catalysed by porphobilinogen synthase: BSR55_04255.
(5) Porphobilinogen <=> Hydroxymethylbilane. 4 Porphobilinogen + H2O <=> Hydroxymethylbilane + 4 Ammonia (R00084, EC 2.5.1.61). Catalysed by hydroxymethylbilane synthase: BSR55_19970.
(6) Hydroxymethylbilane <=> Uroporphyrinogen III. Hydroxymethylbilane <=> Uroporphyrinogen III + H2O (R03165, EC 4.2.1.75). Catalysed by uroporphyrinogen-III synthase: BSR55_19965.
(7) Uroporphyrinogen III <=> Coproporphyrinogen III. Uroporphyrinogen III <=> Coproporphyrinogen III + 4 CO2 (R03197, EC 4.1.1.37). Catalysed by uroporphyrinogen decarboxylase: BSR55_14070.
(8) Coproporphyrinogen III <=> Protoporphyrinogen IX. Coproporphyrinogen III + Oxygen <=> Protoporphyrinogen IX + 2 CO2 + 2 H2O (R03220, EC 1.3.3.3). Catalysed by coproporphyrinogen III oxidase: BSR55_02125. Alternatively: Coproporphyrinogen III + 2 S-Adenosyl-L-methionine <=> Protoporphyrinogen IX + 2 CO2 + 2 L-Methionine + 2 5'-Deoxyadenosine (R06895, EC 1.3.98.3). Catalysed by oxygen-independent coproporphyrinogen III oxidase: BSR55_02130.
(9) Protoporphyrinogen IX <=> Protoporphyrin. Protoporphyrinogen IX + 3 Quinone <=> Protoporphyrin + 3 Hydroquinone (R09489, EC 1.3.5.3). Catalysed by menaquinone-dependent protoporphyrinogen oxidase: BSR55_08840. Alternatively: Protoporphyrinogen IX + 3 Acceptor <=> Protoporphyrin + 3 Reduced acceptor (R12605, EC 1.3.99.-). Catalysed by protoporphyrinogen IX oxidase: BSR55_17180.
(10) Protoporphyrin <=> Heme. Protoporphyrin + Fe2+ <=> Heme + 2 H+ (R00310, EC 4.98.1.1). Catalysed by protoporphyrin/coproporphyrin ferrochelatase: BSR55_01975.

Valine/isoleucine biosynthesis, pyruvate => valine / 2-oxobutanoate => isoleucine (module M00019, complete in this genome):
(1) Pyruvate <=> (S)-2-Acetolactate. (S)-2-Acetolactate + CO2 <=> 2 Pyruvate (R00226, EC 2.2.1.6). Catalysed by acetolactate synthase I/II/III large subunit: BSR55_02825; acetolactate synthase I/III small subunit: BSR55_02830.
(2) (S)-2-Acetolactate <=> 3-Hydroxy-3-methyl-2-oxobutanoic acid (R05071, EC 1.1.1.86). Catalysed by ketol-acid reductoisomerase: BSR55_02835.
(3) 3-Hydroxy-3-methyl-2-oxobutanoic acid => (R)-2,3-Dihydroxy-3-methylbutanoate. (R)-2,3-Dihydroxy-3-methylbutanoate + NADP+ <=> 3-Hydroxy-3-methyl-2-oxobutanoic acid + NADPH + H+ (R04440, EC 1.1.1.86). Catalysed by ketol-acid reductoisomerase: BSR55_02835.
  Alternative to steps 2-3: (S)-2-Acetolactate => (R)-2,3-Dihydroxy-3-methylbutanoate. (R)-2,3-Dihydroxy-3-methylbutanoate + NADP+ <=> (S)-2-Acetolactate + NADPH + H+ (R04439, EC 1.1.1.86). Catalysed by ketol-acid reductoisomerase: BSR55_02835.
(4) (R)-2,3-Dihydroxy-3-methylbutanoate <=> 3-Methyl-2-oxobutanoic acid. (R)-2,3-Dihydroxy-3-methylbutanoate <=> 3-Methyl-2-oxobutanoic acid + H2O (R04441, EC 4.2.1.9). Catalysed by dihydroxy-acid dehydratase: BSR55_21050.
(5) 3-Methyl-2-oxobutanoic acid <=> L-Valine. L-Valine + 2-Oxoglutarate <=> 3-Methyl-2-oxobutanoic acid + L-Glutamate (R01214, EC 2.6.1.42). Catalysed by branched-chain amino acid aminotransferase: BSR55_03795.
(6) New starting compound: 2-Oxobutanoate <=> (S)-2-Aceto-2-hydroxybutanoate. Pyruvate + 2-Oxobutanoate <=> (S)-2-Aceto-2-hydroxybutanoate + CO2 (R08648, EC 2.2.1.6). Catalysed by acetolactate synthase I/II/III large subunit: BSR55_02825; acetolactate synthase I/III small subunit: BSR55_02830.
(7) (S)-2-Aceto-2-hydroxybutanoate <=> (R)-3-Hydroxy-3-methyl-2-oxopentanoate (R05069, EC 1.1.1.86). Catalysed by ketol-acid reductoisomerase: BSR55_02835.
(8) (R)-3-Hydroxy-3-methyl-2-oxopentanoate => (R)-2,3-Dihydroxy-3-methylpentanoate. (R)-2,3-Dihydroxy-3-methylpentanoate + NADP+ <=> (R)-3-Hydroxy-3-methyl-2-oxopentanoate + NADPH + H+ (R05068, EC 1.1.1.86). Catalysed by ketol-acid reductoisomerase: BSR55_02835.
(9) (R)-2,3-Dihydroxy-3-methylpentanoate <=> (S)-3-Methyl-2-oxopentanoic acid. (R)-2,3-Dihydroxy-3-methylpentanoate <=> (S)-3-Methyl-2-oxopentanoic acid + H2O (R05070, EC 4.2.1.9). Catalysed by dihydroxy-acid dehydratase: BSR55_21050.
(10) (S)-3-Methyl-2-oxopentanoic acid <=> L-Isoleucine. L-Isoleucine + 2-Oxoglutarate <=> (S)-3-Methyl-2-oxopentanoic acid + L-Glutamate (R02199, EC 2.6.1.42). Catalysed by branched-chain amino acid aminotransferase: BSR55_03795.

Lysine biosynthesis, succinyl-DAP pathway, aspartate => lysine (module M00016, complete in this genome):
(1) L-Aspartate <=> 4-Phospho-L-aspartate. ATP + L-Aspartate <=> ADP + 4-Phospho-L-aspartate (R00480, EC 2.7.2.4). Catalysed by aspartate kinase: BSR55_08575.
(2) 4-Phospho-L-aspartate <=> L-Aspartate 4-semialdehyde. L-Aspartate 4-semialdehyde + Orthophosphate + NADP+ <=> 4-Phospho-L-aspartate + NADPH + H+ (R02291, EC 1.2.1.11). Catalysed by aspartate-semialdehyde dehydrogenase: BSR55_18800.
(3) L-Aspartate 4-semialdehyde <=> (2S,4S)-4-Hydroxy-2,3,4,5-tetrahydrodipicolinate. L-Aspartate 4-semialdehyde + Pyruvate <=> (2S,4S)-4-Hydroxy-2,3,4,5-tetrahydrodipicolinate + H2O (R10147, EC 4.3.3.7). Catalysed by 4-hydroxy-tetrahydrodipicolinate synthase: BSR55_07880, BSR55_10815, BSR55_20785.
(4) (2S,4S)-4-Hydroxy-2,3,4,5-tetrahydrodipicolinate <=> 2,3,4,5-Tetrahydrodipicolinate. 2,3,4,5-Tetrahydrodipicolinate + NAD+ + H2O <=> (2S,4S)-4-Hydroxy-2,3,4,5-tetrahydrodipicolinate + NADH + H+ (R04198, EC 1.17.1.8). Catalysed by 4-hydroxy-tetrahydrodipicolinate reductase: BSR55_07595, BSR55_20920. Alternatively: 2,3,4,5-Tetrahydrodipicolinate + NADP+ + H2O <=> (2S,4S)-4-Hydroxy-2,3,4,5-tetrahydrodipicolinate + NADPH + H+ (R04199, EC 1.17.1.8). Catalysed by 4-hydroxy-tetrahydrodipicolinate reductase: BSR55_07595, BSR55_20920.
(5) 2,3,4,5-Tetrahydrodipicolinate <=> N-Succinyl-2-L-amino-6-oxoheptanedioate. Succinyl-CoA + 2,3,4,5-Tetrahydrodipicolinate + H2O <=> CoA + N-Succinyl-2-L-amino-6-oxoheptanedioate (R04365, EC 2.3.1.117). Catalysed by 2,3,4,5-tetrahydropyridine-2,6-dicarboxylate N-succinyltransferase: BSR55_15180.
(6) N-Succinyl-2-L-amino-6-oxoheptanedioate <=> N-Succinyl-LL-2,6-diaminoheptanedioate. N-Succinyl-LL-2,6-diaminoheptanedioate + 2-Oxoglutarate <=> N-Succinyl-2-L-amino-6-oxoheptanedioate + L-Glutamate (R04475, EC 2.6.1.17). Catalysed by acetylornithine/N-succinyldiaminopimelate aminotransferase: BSR55_08385, BSR55_16520; N-succinyldiaminopimelate aminotransferase: BSR55_09075.
(7) N-Succinyl-LL-2,6-diaminoheptanedioate <=> LL-2,6-Diaminoheptanedioate. N-Succinyl-LL-2,6-diaminoheptanedioate + H2O <=> Succinate + LL-2,6-Diaminoheptanedioate (R02734, EC 3.5.1.18). Catalysed by succinyl-diaminopimelate desuccinylase: BSR55_17640.
(8) LL-2,6-Diaminoheptanedioate <=> meso-2,6-Diaminoheptanedioate (R02735, EC 5.1.1.7). Catalysed by diaminopimelate epimerase: BSR55_05385.
(9) meso-2,6-Diaminoheptanedioate <=> L-Lysine. meso-2,6-Diaminoheptanedioate <=> L-Lysine + CO2 (R00451, EC 4.1.1.20). Catalysed by diaminopimelate decarboxylase: BSR55_05380.

Pimeloyl-ACP biosynthesis, BioC-BioH pathway, malonyl-ACP => pimeloyl-ACP (module M00572, complete in this genome):
(1) Malonyl-[acyl-carrier protein] <=> Malonyl-[acp] methyl ester. S-Adenosyl-L-methionine + Malonyl-[acyl-carrier protein] <=> S-Adenosyl-L-homocysteine + Malonyl-[acp] methyl ester (R09543, EC 2.1.1.197). Catalysed by malonyl-CoA O-methyltransferase: BSR55_18120.
(2) Malonyl-[acp] methyl ester <=> 3-Ketoglutaryl-[acp] methyl ester. Malonyl-[acp] methyl ester + Malonyl-[acyl-carrier protein] <=> 3-Ketoglutaryl-[acp] methyl ester + CO2 + Acyl-carrier protein (R10115, EC 2.3.1.41). Catalysed by 3-oxoacyl-[acyl-carrier-protein] synthase I: BSR55_17175.
(3) 3-Ketoglutaryl-[acp] methyl ester <=> 3-Hydroxyglutaryl-[acp] methyl ester. 3-Ketoglutaryl-[acp] methyl ester + NADPH + H+ <=> 3-Hydroxyglutaryl-[acp] methyl ester + NADP+ (R10116, EC 1.1.1.100). Catalysed by 3-oxoacyl-[acyl-carrier protein] reductase: BSR55_03545, BSR55_03550, BSR55_08070, BSR55_10825, BSR55_12425, BSR55_15455, BSR55_17975.
(4) 3-Hydroxyglutaryl-[acp] methyl ester <=> Enoylglutaryl-[acp] methyl ester. 3-Hydroxyglutaryl-[acp] methyl ester <=> Enoylglutaryl-[acp] methyl ester + H2O (R10117, EC 4.2.1.59). Catalysed by 3-hydroxyacyl-[acyl-carrier-protein] dehydratase: BSR55_11870.
(5) Enoylglutaryl-[acp] methyl ester <=> Glutaryl-[acp] methyl ester. Enoylglutaryl-[acp] methyl ester + NADPH + H+ <=> Glutaryl-[acp] methyl ester + NADP+ (R10118, EC 1.3.1.10). Catalysed by enoyl-[acyl-carrier protein] reductase I: BSR55_02730.
(6) Glutaryl-[acp] methyl ester <=> 3-Ketopimeloyl-[acp] methyl ester. Glutaryl-[acp] methyl ester + Malonyl-[acyl-carrier protein] <=> 3-Ketopimeloyl-[acp] methyl ester + CO2 + Acyl-carrier protein (R10119, EC 2.3.1.41). Catalysed by 3-oxoacyl-[acyl-carrier-protein] synthase I: BSR55_17175.
(7) 3-Ketopimeloyl-[acp] methyl ester <=> 3-Hydroxypimeloyl-[acp] methyl ester. 3-Ketopimeloyl-[acp] methyl ester + NADPH + H+ <=> 3-Hydroxypimeloyl-[acp] methyl ester + NADP+ (R10120, EC 1.1.1.100). Catalysed by 3-oxoacyl-[acyl-carrier protein] reductase: BSR55_03545, BSR55_03550, BSR55_08070, BSR55_10825, BSR55_12425, BSR55_15455, BSR55_17975.
(8) 3-Hydroxypimeloyl-[acp] methyl ester <=> Enoylpimeloyl-[acp] methyl ester. 3-Hydroxypimeloyl-[acp] methyl ester <=> Enoylpimeloyl-[acp] methyl ester + H2O (R10121, EC 4.2.1.59). Catalysed by 3-hydroxyacyl-[acyl-carrier-protein] dehydratase: BSR55_11870.
(9) Enoylpimeloyl-[acp] methyl ester <=> Pimeloyl-[acyl-carrier protein] methyl ester. Enoylpimeloyl-[acp] methyl ester + NADPH + H+ <=> Pimeloyl-[acyl-carrier protein] methyl ester + NADP+ (R10122, EC 1.3.1.10). Catalysed by enoyl-[acyl-carrier protein] reductase I: BSR55_02730.
(10) Pimeloyl-[acyl-carrier protein] methyl ester <=> Pimeloyl-[acyl-carrier protein]. Pimeloyl-[acyl-carrier protein] methyl ester + H2O <=> Pimeloyl-[acyl-carrier protein] + Methanol (R09725, EC 3.1.1.85). Catalysed by pimeloyl-[acyl-carrier protein] methyl ester esterase: BSR55_18135.

Histidine biosynthesis, PRPP => histidine (module M00026, complete in this genome):
(1) 5-Phospho-alpha-D-ribose 1-diphosphate <=> 1-(5-Phospho-D-ribosyl)-ATP. 1-(5-Phospho-D-ribosyl)-ATP + Diphosphate <=> ATP + 5-Phospho-alpha-D-ribose 1-diphosphate (R01071, EC 2.4.2.17). Catalysed by ATP phosphoribosyltransferase: BSR55_17420; ATP phosphoribosyltransferase regulatory subunit: BSR55_08645.
(2) 1-(5-Phospho-D-ribosyl)-ATP <=> Phosphoribosyl-AMP. 1-(5-Phospho-D-ribosyl)-ATP + H2O <=> Phosphoribosyl-AMP + Diphosphate (R04035, EC 3.6.1.31). Catalysed by phosphoribosyl-AMP cyclohydrolase / phosphoribosyl-ATP pyrophosphohydrolase: BSR55_01735.
(3) Phosphoribosyl-AMP <=> 5-(5-Phospho-D-ribosylaminoformimino)-1-(5-phosphoribosyl)-imidazole-4-carboxamide. Phosphoribosyl-AMP + H2O <=> 5-(5-Phospho-D-ribosylaminoformimino)-1-(5-phosphoribosyl)-imidazole-4-carboxamide (R04037, EC 3.5.4.19). Catalysed by phosphoribosyl-AMP cyclohydrolase / phosphoribosyl-ATP pyrophosphohydrolase: BSR55_01735.
(4) 5-(5-Phospho-D-ribosylaminoformimino)-1-(5-phosphoribosyl)-imidazole-4-carboxamide <=> N-(5'-Phospho-D-1'-ribulosylformimino)-5-amino-1-(5''-phospho-D-ribosyl)-4-imidazolecarboxamide (R04640, EC 5.3.1.16). Catalysed by phosphoribosylformimino-5-aminoimidazole carboxamide ribotide isomerase: BSR55_01375.
(5) N-(5'-Phospho-D-1'-ribulosylformimino)-5-amino-1-(5''-phospho-D-ribosyl)-4-imidazolecarboxamide <=> D-erythro-1-(Imidazol-4-yl)glycerol 3-phosphate. N-(5'-Phospho-D-1'-ribulosylformimino)-5-amino-1-(5''-phospho-D-ribosyl)-4-imidazolecarboxamide + L-Glutamine <=> D-erythro-1-(Imidazol-4-yl)glycerol 3-phosphate + 1-(5'-Phosphoribosyl)-5-amino-4-imidazolecarboxamide + L-Glutamate (R04558, EC 4.3.2.10). Catalysed by imidazole glycerol-phosphate synthase subunit HisF: BSR55_01345; imidazole glycerol-phosphate synthase subunit HisH: BSR55_01395.
(6) D-erythro-1-(Imidazol-4-yl)glycerol 3-phosphate <=> 3-(Imidazol-4-yl)-2-oxopropyl phosphate. D-erythro-1-(Imidazol-4-yl)glycerol 3-phosphate <=> 3-(Imidazol-4-yl)-2-oxopropyl phosphate + H2O (R03457, EC 4.2.1.19). Catalysed by imidazoleglycerol-phosphate dehydratase: BSR55_01400.
(7) 3-(Imidazol-4-yl)-2-oxopropyl phosphate <=> L-Histidinol phosphate. L-Histidinol phosphate + 2-Oxoglutarate <=> 3-(Imidazol-4-yl)-2-oxopropyl phosphate + L-Glutamate (R03243, EC 2.6.1.9). Catalysed by histidinol-phosphate aminotransferase: BSR55_17405.
(8) L-Histidinol phosphate <=> L-Histidinol. Reaction R03013. No gene is listed for this step.
(9) L-Histidinol <=> L-Histidinal. L-Histidinol + NAD+ <=> L-Histidinal + NADH + H+ (R03012, EC 1.1.1.23). Catalysed by histidinol dehydrogenase: BSR55_17410.
(10) L-Histidinal <=> L-Histidine. L-Histidinal + H2O + NAD+ <=> L-Histidine + NADH + H+ (R01163, EC 1.1.1.23). Catalysed by histidinol dehydrogenase: BSR55_17410.

Gluconeogenesis, oxaloacetate => fructose-6P (module M00003, complete in this genome):
(1) Oxaloacetate <=> Phosphoenolpyruvate. GTP + Oxaloacetate <=> GDP + Phosphoenolpyruvate + CO2 (R00431, EC 4.1.1.32). Catalysed by phosphoenolpyruvate carboxykinase (GTP): BSR55_05270. Alternatively: ITP + Oxaloacetate <=> IDP + Phosphoenolpyruvate + CO2 (R00726, EC 4.1.1.32). Catalysed by phosphoenolpyruvate carboxykinase (GTP): BSR55_05270.
(2) Phosphoenolpyruvate <=> 2-Phospho-D-glycerate. 2-Phospho-D-glycerate <=> Phosphoenolpyruvate + H2O (R00658, EC 4.2.1.11). Catalysed by enolase 1/2/3: BSR55_11490.
(3) 2-Phospho-D-glycerate <=> 3-Phospho-D-glycerate (R01518, EC 5.4.2.12). Catalysed by 2,3-bisphosphoglycerate-independent phosphoglycerate mutase: BSR55_19665.
(4) 3-Phospho-D-glycerate <=> 3-Phospho-D-glyceroyl phosphate. ATP + 3-Phospho-D-glycerate <=> ADP + 3-Phospho-D-glyceroyl phosphate (R01512, EC 2.7.2.3). Catalysed by phosphoglycerate kinase: BSR55_09755.
(5) 3-Phospho-D-glyceroyl phosphate <=> D-Glyceraldehyde 3-phosphate. D-Glyceraldehyde 3-phosphate + Orthophosphate + NAD+ <=> 3-Phospho-D-glyceroyl phosphate + NADH + H+ (R01061, EC 1.2.1.12). Catalysed by glyceraldehyde 3-phosphate dehydrogenase (phosphorylating): BSR55_08270, BSR55_08595.
(6) D-Glyceraldehyde 3-phosphate <=> Glycerone phosphate (R01015, EC 5.3.1.1). Catalysed by triosephosphate isomerase (TIM): BSR55_19510.
(7) Glycerone phosphate + D-Glyceraldehyde 3-phosphate <=> D-Fructose 1,6-bisphosphate. D-Fructose 1,6-bisphosphate <=> Glycerone phosphate + D-Glyceraldehyde 3-phosphate (R01068, EC 4.1.2.13). Catalysed by fructose-bisphosphate aldolase, class II: BSR55_09765.
(8) D-Fructose 1,6-bisphosphate <=> D-Fructose 6-phosphate. D-Fructose 1,6-bisphosphate + H2O <=> D-Fructose 6-phosphate + Orthophosphate (R00762, EC 3.1.3.11). Catalysed by fructose-1,6-bisphosphatase I: BSR55_13875.

Deoxyribonucleotide biosynthesis, ADP/GDP/CDP/UDP => dATP/dGTP/dCTP/dUTP (module M00053, complete in this genome):
(1) ADP <=> dADP. dADP + Thioredoxin disulfide + H2O <=> Thioredoxin + ADP (R02017, EC 1.17.4.1). Catalysed by ribonucleoside-diphosphate reductase alpha chain: BSR55_04140; ribonucleoside-diphosphate reductase beta chain: BSR55_04130.
(2) dADP <=> dATP. ATP + dADP <=> ADP + dATP (R01137, EC 2.7.4.6). Catalysed by nucleoside-diphosphate kinase: BSR55_02865.
(3) New starting compound: GDP <=> dGDP. dGDP + Thioredoxin disulfide + H2O <=> GDP + Thioredoxin (R02019, EC 1.17.4.1). Catalysed by ribonucleoside-diphosphate reductase alpha chain: BSR55_04140; ribonucleoside-diphosphate reductase beta chain: BSR55_04130.
(4) dGDP <=> dGTP. ATP + dGDP <=> ADP + dGTP (R01857, EC 2.7.4.6). Catalysed by nucleoside-diphosphate kinase: BSR55_02865.
(5) New starting compound: CDP <=> dCDP. dCDP + Thioredoxin disulfide + H2O <=> Thioredoxin + CDP (R02024, EC 1.17.4.1). Catalysed by ribonucleoside-diphosphate reductase alpha chain: BSR55_04140; ribonucleoside-diphosphate reductase beta chain: BSR55_04130.
(6) dCDP <=> dCTP. ATP + dCDP <=> ADP + dCTP (R02326, EC 2.7.4.6). Catalysed by nucleoside-diphosphate kinase: BSR55_02865.
(7) New starting compound: UDP <=> dUDP. dUDP + Thioredoxin disulfide + H2O <=> Thioredoxin + UDP (R02018, EC 1.17.4.1). Catalysed by ribonucleoside-diphosphate reductase alpha chain: BSR55_04140; ribonucleoside-diphosphate reductase beta chain: BSR55_04130.
(8) dUDP <=> dUTP. ATP + dUDP <=> ADP + dUTP (R02331, EC 2.7.4.6). Catalysed by nucleoside-diphosphate kinase: BSR55_02865.

Benzoate degradation, benzoate => catechol / methylbenzoate => methylcatechol (module M00551, complete in this genome):
(1) Benzoate <=> (1R,6S)-1,6-Dihydroxycyclohexa-2,4-diene-1-carboxylate. Benzoate + NADH + H+ + Oxygen <=> (1R,6S)-1,6-Dihydroxycyclohexa-2,4-diene-1-carboxylate + NAD+ (R05621, EC 1.14.12.10). Catalysed by benzoate/toluate 1,2-dioxygenase subunit alpha: BSR55_11555; benzoate/toluate 1,2-dioxygenase subunit beta: BSR55_11560; benzoate/toluate 1,2-dioxygenase reductase component: BSR55_11565.
(2) (1R,6S)-1,6-Dihydroxycyclohexa-2,4-diene-1-carboxylate <=> Catechol. (1R,6S)-1,6-Dihydroxycyclohexa-2,4-diene-1-carboxylate + NAD+ <=> Catechol + NADH + CO2 + H+ (R00813, EC 1.3.1.25). Catalysed by dihydroxycyclohexadiene carboxylate dehydrogenase: BSR55_11570.
(3) New starting compound: Toluate <=> cis-1,2-Dihydroxy-4-methylcyclohexa-3,5-diene-1-carboxylate. Toluate + Oxygen + NADH + H+ <=> cis-1,2-Dihydroxy-4-methylcyclohexa-3,5-diene-1-carboxylate + NAD+ (R05290, EC 1.14.12.-). Catalysed by benzoate/toluate 1,2-dioxygenase subunit alpha: BSR55_11555; benzoate/toluate 1,2-dioxygenase subunit beta: BSR55_11560; benzoate/toluate 1,2-dioxygenase reductase component: BSR55_11565.
(4) cis-1,2-Dihydroxy-4-methylcyclohexa-3,5-diene-1-carboxylate <=> 4-Methylcatechol. cis-1,2-Dihydroxy-4-methylcyclohexa-3,5-diene-1-carboxylate + NAD+ <=> 4-Methylcatechol + CO2 + NADH + H+ (R05292, EC 1.3.1.67). Catalysed by dihydroxycyclohexadiene carboxylate dehydrogenase: BSR55_11570.
(5) New starting compound: o-Toluate <=> 1,2-Dihydroxy-6-methylcyclohexa-3,5-dienecarboxylate. o-Toluate + Oxygen + NADH + H+ <=> 1,2-Dihydroxy-6-methylcyclohexa-3,5-dienecarboxylate + NAD+ (R05428, EC 1.14.12.-). Catalysed by benzoate/toluate 1,2-dioxygenase subunit alpha: BSR55_11555; benzoate/toluate 1,2-dioxygenase subunit beta: BSR55_11560; benzoate/toluate 1,2-dioxygenase reductase component: BSR55_11565.
(6) 1,2-Dihydroxy-6-methylcyclohexa-3,5-dienecarboxylate <=> 2,3-Dihydroxytoluene. 1,2-Dihydroxy-6-methylcyclohexa-3,5-dienecarboxylate + NAD+ <=> 2,3-Dihydroxytoluene + NADH + CO2 + H+ (R05314, EC 1.3.1.68). Catalysed by dihydroxycyclohexadiene carboxylate dehydrogenase: BSR55_11570.
(7) New starting compound: m-Methylbenzoate <=> 1,6-Dihydroxy-5-methylcyclohexa-2,4-dienecarboxylate. m-Methylbenzoate + NADH + Oxygen + H+ <=> 1,6-Dihydroxy-5-methylcyclohexa-2,4-dienecarboxylate + NAD+ (R05665, EC 1.14.12.-). Catalysed by benzoate/toluate 1,2-dioxygenase subunit alpha: BSR55_11555; benzoate/toluate 1,2-dioxygenase subunit beta: BSR55_11560; benzoate/toluate 1,2-dioxygenase reductase component: BSR55_11565.
(8) 1,6-Dihydroxy-5-methylcyclohexa-2,4-dienecarboxylate <=> 2,3-Dihydroxytoluene. 1,6-Dihydroxy-5-methylcyclohexa-2,4-dienecarboxylate + NAD+ <=> 2,3-Dihydroxytoluene + CO2 + NADH + H+ (R05309, EC 1.3.1.-). Catalysed by dihydroxycyclohexadiene carboxylate dehydrogenase: BSR55_11570.

Siroheme biosynthesis, glutamyl-tRNA => siroheme (module M00846, complete in this genome):
(1) L-Glutamyl-tRNA(Glu) <=> (S)-4-Amino-5-oxopentanoate. Reaction R04109 (BSR55_05130), as in step 2 of module M00121.
(2) (S)-4-Amino-5-oxopentanoate <=> 5-Aminolevulinate. Reaction R02272 (BSR55_06980), as in step 3 of module M00121.
(3) 5-Aminolevulinate <=> Porphobilinogen. Reaction R00036 (BSR55_04255), as in step 4 of module M00121.
(4) Porphobilinogen <=> Hydroxymethylbilane. Reaction R00084 (BSR55_19970), as in step 5 of module M00121.
(5) Hydroxymethylbilane <=> Uroporphyrinogen III. Reaction R03165 (BSR55_19965), as in step 6 of module M00121.
(6) Uroporphyrinogen III <=> Precorrin 2. 2 S-Adenosyl-L-methionine + Uroporphyrinogen III <=> 2 S-Adenosyl-L-homocysteine + Precorrin 2 (R03194, EC 2.1.1.107). Catalysed by uroporphyrin-III C-methyltransferase / precorrin-2 dehydrogenase / sirohydrochlorin ferrochelatase: BSR55_04955.
(7) Precorrin 2 <=> Sirohydrochlorin. Precorrin 2 + NAD+ <=> Sirohydrochlorin + NADH + H+ (R03947, EC 1.3.1.76). Catalysed by uroporphyrin-III C-methyltransferase / precorrin-2 dehydrogenase / sirohydrochlorin ferrochelatase: BSR55_04955.
(8) Sirohydrochlorin <=> Siroheme. Siroheme + 2 H+ <=> Fe2+ + Sirohydrochlorin (R02864, EC 4.99.1.4). Catalysed by uroporphyrin-III C-methyltransferase / precorrin-2 dehydrogenase / sirohydrochlorin ferrochelatase: BSR55_04955.

PreQ1 biosynthesis, GTP => 7-Aminomethyl-7-deazaguanine (module M00988, complete in this genome):
(1) GTP <=> Formamidopyrimidine nucleoside triphosphate. Reaction R00428 (BSR55_13995), as in step 1 of module M00126.
(2) Formamidopyrimidine nucleoside triphosphate <=> 2,5-Diaminopyrimidine nucleoside triphosphate. Reaction R05046 (BSR55_13995), as in step 2 of module M00126.
(3) 2,5-Diaminopyrimidine nucleoside triphosphate <=> 2,5-Diamino-6-(5'-triphosphoryl-3',4'-trihydroxy-2'-oxopentyl)-amino-4-oxopyrimidine. Reaction R05048 (BSR55_13995), as in step 3 of module M00126.
(4) 2,5-Diamino-6-(5'-triphosphoryl-3',4'-trihydroxy-2'-oxopentyl)-amino-4-oxopyrimidine <=> 7,8-Dihydroneopterin 3'-triphosphate. Reaction R04639 (BSR55_13995), as in step 4 of module M00126.
(5) 7,8-Dihydroneopterin 3'-triphosphate <=> 6-Carboxy-5,6,7,8-tetrahydropterin. 7,8-Dihydroneopterin 3'-triphosphate + H2O <=> 6-Carboxy-5,6,7,8-tetrahydropterin + Acetaldehyde + Triphosphate (R09959, EC 4.1.2.50). Catalysed by 6-pyruvoyltetrahydropterin/6-carboxytetrahydropterin synthase: BSR55_09445.
(6) 6-Carboxy-5,6,7,8-tetrahydropterin <=> 7-Carboxy-7-carbaguanine. 6-Carboxy-5,6,7,8-tetrahydropterin <=> 7-Carboxy-7-carbaguanine + Ammonia (R10002, EC 4.3.99.3). Catalysed by 7-carboxy-7-deazaguanine synthase: BSR55_15185.
(7) 7-Carboxy-7-carbaguanine <=> 7-Cyano-7-carbaguanine. 2 ATP + Ammonia + 7-Carboxy-7-carbaguanine <=> 2 AMP + 2 Diphosphate + 7-Cyano-7-carbaguanine (R09978, EC 6.3.4.20). Catalysed by 7-cyano-7-deazaguanine synthase: BSR55_15190.
(8) 7-Cyano-7-carbaguanine <=> 7-Aminomethyl-7-carbaguanine. 7-Aminomethyl-7-carbaguanine + 2 NADP+ <=> 7-Cyano-7-carbaguanine + 2 NADPH + 2 H+ (R07605, EC 1.7.1.13). Catalysed by 7-cyano-7-deazaguanine reductase: BSR55_06530.

Shikimate pathway, phosphoenolpyruvate + erythrose-4P => chorismate (module M00022, complete in this genome):
(1) Phosphoenolpyruvate + D-Erythrose 4-phosphate <=> 2-Dehydro-3-deoxy-D-arabino-heptonate 7-phosphate. Phosphoenolpyruvate + D-Erythrose 4-phosphate + H2O <=> 2-Dehydro-3-deoxy-D-arabino-heptonate 7-phosphate + Orthophosphate (R01826, EC 2.5.1.54). Catalysed by 3-deoxy-7-phosphoheptulonate synthase: BSR55_11140, BSR55_11785.
(2) 2-Dehydro-3-deoxy-D-arabino-heptonate 7-phosphate <=> 3-Dehydroquinate. 2-Dehydro-3-deoxy-D-arabino-heptonate 7-phosphate <=> 3-Dehydroquinate + Orthophosphate (R03083, EC 4.2.3.4). Catalysed by 3-dehydroquinate synthase: BSR55_01660.
(3) 3-Dehydroquinate <=> 3-Dehydroshikimate. 3-Dehydroquinate <=> 3-Dehydroshikimate + H2O (R03084, EC 4.2.1.10). Catalysed by 3-dehydroquinate dehydratase I: BSR55_05735; 3-dehydroquinate dehydratase II: BSR55_11750.
(4) 3-Dehydroshikimate <=> Shikimate. Shikimate + NADP+ <=> 3-Dehydroshikimate + NADPH + H+ (R02413, EC 1.1.1.25). Catalysed by shikimate dehydrogenase: BSR55_02115.
(5) Shikimate <=> Shikimate 3-phosphate. ATP + Shikimate <=> ADP + Shikimate 3-phosphate (R02412, EC 2.7.1.71). Catalysed by shikimate kinase: aroK (BSR55_01655).
(6) Shikimate 3-phosphate <=> 5-O-(1-Carboxyvinyl)-3-phosphoshikimate. Phosphoenolpyruvate + Shikimate 3-phosphate <=> Orthophosphate + 5-O-(1-Carboxyvinyl)-3-phosphoshikimate (R03460, EC 2.5.1.19). Catalysed by cyclohexadieny/prephenate dehydrogenase / 3-phosphoshikimate 1-carboxyvinyltransferase: BSR55_13450.
(7) 5-O-(1-Carboxyvinyl)-3-phosphoshikimate <=> Chorismate. 5-O-(1-Carboxyvinyl)-3-phosphoshikimate <=> Chorismate + Orthophosphate (R01714, EC 4.2.3.5). Catalysed by chorismate synthase: BSR55_11085.

UDP-MurNAc biosynthesis, Fru-6P => UDP-MurNAc (module M00995, complete in this genome):
(1) D-Fructose 6-phosphate <=> D-Glucosamine 6-phosphate. L-Glutamine + D-Fructose 6-phosphate <=> L-Glutamate + D-Glucosamine 6-phosphate (R00768, EC 2.6.1.16). Catalysed by glutamine---fructose-6-phosphate transaminase (isomerizing): BSR55_20745.
(2) D-Glucosamine 6-phosphate <=> alpha-D-Glucosamine 1-phosphate. alpha-D-Glucosamine 1-phosphate <=> D-Glucosamine 6-phosphate (R02060, EC 5.4.2.10). Catalysed by phosphoglucosamine mutase: BSR55_20295.
(3) alpha-D-Glucosamine 1-phosphate <=> N-Acetyl-alpha-D-glucosamine 1-phosphate. Acetyl-CoA + alpha-D-Glucosamine 1-phosphate <=> CoA + N-Acetyl-alpha-D-glucosamine 1-phosphate (R05332, EC 2.3.1.157). Catalysed by bifunctional UDP-N-acetylglucosamine pyrophosphorylase / glucosamine-1-phosphate N-acetyltransferase: BSR55_20740.
(4) N-Acetyl-alpha-D-glucosamine 1-phosphate <=> UDP-N-acetyl-alpha-D-glucosamine. UTP + N-Acetyl-alpha-D-glucosamine 1-phosphate <=> Diphosphate + UDP-N-acetyl-alpha-D-glucosamine (R00416, EC 2.7.7.23). Catalysed by bifunctional UDP-N-acetylglucosamine pyrophosphorylase / glucosamine-1-phosphate N-acetyltransferase: BSR55_20740.
(5) UDP-N-acetyl-alpha-D-glucosamine <=> UDP-N-acetyl-3-(1-carboxyvinyl)-D-glucosamine. Phosphoenolpyruvate + UDP-N-acetyl-alpha-D-glucosamine <=> UDP-N-acetyl-3-(1-carboxyvinyl)-D-glucosamine + Orthophosphate (R00660, EC 2.5.1.7). Catalysed by UDP-N-acetylglucosamine 1-carboxyvinyltransferase: BSR55_17425.
(6) UDP-N-acetyl-3-(1-carboxyvinyl)-D-glucosamine <=> UDP-N-acetylmuramate. UDP-N-acetylmuramate + NAD+ <=> UDP-N-acetyl-3-(1-carboxyvinyl)-D-glucosamine + NADH + H+ (R03191, EC 1.3.1.98). Catalysed by UDP-N-acetylmuramate dehydrogenase: BSR55_12365. Alternatively: UDP-N-acetylmuramate + NADP+ <=> UDP-N-acetyl-3-(1-carboxyvinyl)-D-glucosamine + NADPH + H+ (R03192, EC 1.3.1.98). Catalysed by UDP-N-acetylmuramate dehydrogenase: BSR55_12365.

Tryptophan biosynthesis, chorismate => tryptophan (module M00023, complete in this genome):
(1) Chorismate <=> Anthranilate. Chorismate + Ammonia <=> Anthranilate + Pyruvate + H2O (R00985, EC 4.1.3.27). Catalysed by anthranilate synthase component I: BSR55_19915; anthranilate synthase component II: BSR55_13965. Alternatively: Chorismate + L-Glutamine <=> Anthranilate + Pyruvate + L-Glutamate (R00986, EC 4.1.3.27). Catalysed by anthranilate synthase component I: BSR55_19915; anthranilate synthase component II: BSR55_13965.
